AGORA2 Sarcina nov ERR2221229: Glycerophospholipid metabolism (part 2 of 2)
Organism: Sarcina nov ERR2221229
161 reactions and 23 genes.

83. anteisoheptadecanoyl-phosphatidylserine decarboxylase, EC 4.1.1.65
   H+ + Phosphatidylserine (14-methyl-hexadecanoyl, anteiso-C17) → CO2 + Phosphatidylethanolamine (14-methyl-hexadecanoyl, anteiso-C17)  (cytosol)

84. isotetradecanoyl-glycerol-3-phosphate O-acyltransferase, EC 2.3.1.15
   Glycerol 3-phosphate + H+ + fa1coa,Iso-C14:0 CoA Isotetradecanoyl-CoA → 1-isotetradecanoyl-sn-glycerol 3-phosphate (12-methyl-tridecanoyl, iso-C14) + CoA  (cytosol)
   Genes: unknown gene and ERR2221229.contigs.RAST.CDS.2768

85. isotetradecanoyl-1-acylglycerol-3-phosphate O-acyltransferase, EC 2.3.1.51
   1-isotetradecanoyl-sn-glycerol 3-phosphate (12-methyl-tridecanoyl, iso-C14) + fa1coa,Iso-C14:0 CoA Isotetradecanoyl-CoA → CoA + H+ + 1,2-diisotetradecanoyl-sn-glycerol 3-phosphate (12-methyl-tridecanoyl, iso-C14)  (cytosol)
   Genes: ERR2221229.contigs.RAST.CDS.289 or ERR2221229.contigs.RAST.CDS.3072

86. isotetradecanoyl-phosphatidate cytidylyltransferase, EC 2.7.7.41
   CTP + H+ + 1,2-diisotetradecanoyl-sn-glycerol 3-phosphate (12-methyl-tridecanoyl, iso-C14) → CDP-1,2-diisotetradecanoylglycerol (12-methyl-tridecanoyl, iso-C14) + Diphosphate  (cytosol)
   Genes: ERR2221229.contigs.RAST.CDS.2794

87. isotetradecanoyl-CDPdiacylglycerolsn-glycerol-3-phosphate 3-phosphatidyltransferase, EC 2.7.8.5
   CDP-1,2-diisotetradecanoylglycerol (12-methyl-tridecanoyl, iso-C14) + Glycerol 3-phosphate → CMP + H+ + Phosphatidylglycerophosphate (12-methyltridecanoyl, iso-C14)  (cytosol)
   Genes: ERR2221229.contigs.RAST.CDS.2815 or ERR2221229.contigs.RAST.CDS.791

88. isotetradecanoyl-CDPdiacylglycerol-serine O-phosphatidyltransferase, EC 2.7.8.8
   CDP-1,2-diisotetradecanoylglycerol (12-methyl-tridecanoyl, iso-C14) + L-serine → CMP + H+ + Phosphatidylserine (12-methyl-tridecanoyl, iso-C14)  (cytosol)
   Genes: ERR2221229.contigs.RAST.CDS.279

89. isopentadecanoyl-glycerol-3-phosphate O-acyltransferase, EC 2.3.1.15
   Glycerol 3-phosphate + H+ + fa3coa,Iso-C15:0 CoA Isopentadecanoyl-CoA → 1-isopentadecanoyl-sn-glycerol 3-phosphate (13-methyl-tetradecanoyl, iso-C15) + CoA  (cytosol)
   Genes: ERR2221229.contigs.RAST.CDS.2768 and unknown gene

90. isopentadecanoyl-1-acylglycerol-3-phosphate O-acyltransferase, EC 2.3.1.51
   1-isopentadecanoyl-sn-glycerol 3-phosphate (13-methyl-tetradecanoyl, iso-C15) + fa3coa,Iso-C15:0 CoA Isopentadecanoyl-CoA → CoA + H+ + 1,2-diisopentadecanoyl-sn-glycerol 3-phosphate (13-methyl-tetradecanoyl, iso-C15)  (cytosol)
   Genes: ERR2221229.contigs.RAST.CDS.289 or ERR2221229.contigs.RAST.CDS.3072

91. isopentadecanoyl-phosphatidate cytidylyltransferase, EC 2.7.7.41
   CTP + H+ + 1,2-diisopentadecanoyl-sn-glycerol 3-phosphate (13-methyl-tetradecanoyl, iso-C15) → CDP-1,2-diisopentadecanoylglycerol (13-methyl-tetradecanoyl, iso-C15) + Diphosphate  (cytosol)
   Genes: ERR2221229.contigs.RAST.CDS.2794

92. isopentadecanoyl-CDPdiacylglycerolsn-glycerol-3-phosphate 3-phosphatidyltransferase, EC 2.7.8.5
   CDP-1,2-diisopentadecanoylglycerol (13-methyl-tetradecanoyl, iso-C15) + Glycerol 3-phosphate → CMP + H+ + Phosphatidylglycerophosphate (13-methyltetradecanoyl, iso-C15)  (cytosol)
   Genes: ERR2221229.contigs.RAST.CDS.2815 or ERR2221229.contigs.RAST.CDS.791

93. isopentadecanoyl-CDPdiacylglycerol-serine O-phosphatidyltransferase, EC 2.7.8.8
   CDP-1,2-diisopentadecanoylglycerol (13-methyl-tetradecanoyl, iso-C15) + L-serine → CMP + H+ + Phosphatidylserine (13-methyl-tetradecanoyl, iso-C15)  (cytosol)
   Genes: ERR2221229.contigs.RAST.CDS.279

94. isohexadecanoyl-glycerol-3-phosphate O-acyltransferase, EC 2.3.1.15
   Glycerol 3-phosphate + H+ + fa6coa,Iso-C16:0 CoA Isohexadecanoyl-CoA → 1-isohexadecanoyl-sn-glycerol 3-phosphate (14-methyl-pentadecanoyl, iso-C16) + CoA  (cytosol)
   Genes: ERR2221229.contigs.RAST.CDS.2768 and unknown gene

95. isohexadecanoyl-1-acylglycerol-3-phosphate O-acyltransferase, EC 2.3.1.51
   1-isohexadecanoyl-sn-glycerol 3-phosphate (14-methyl-pentadecanoyl, iso-C16) + fa6coa,Iso-C16:0 CoA Isohexadecanoyl-CoA → CoA + H+ + 1,2-diisohexadecanoyl-sn-glycerol 3-phosphate (14-methyl-pentadecanoyl, iso-C16)  (cytosol)
   Genes: ERR2221229.contigs.RAST.CDS.3072 or ERR2221229.contigs.RAST.CDS.289

96. isohexadecanoyl-phosphatidate cytidylyltransferase, EC 2.7.7.41
   CTP + H+ + 1,2-diisohexadecanoyl-sn-glycerol 3-phosphate (14-methyl-pentadecanoyl, iso-C16) → CDP-1,2-diisohexadecanoylglycerol (14-methyl-pentadecanoyl, iso-C16) + Diphosphate  (cytosol)
   Genes: ERR2221229.contigs.RAST.CDS.2794

97. isohexadecanoyl-CDPdiacylglycerolsn-glycerol-3-phosphate 3-phosphatidyltransferase, EC 2.7.8.5
   CDP-1,2-diisohexadecanoylglycerol (14-methyl-pentadecanoyl, iso-C16) + Glycerol 3-phosphate → CMP + H+ + Phosphatidylglycerophosphate (14-methylpentadecanoyl, iso-C16)  (cytosol)
   Genes: ERR2221229.contigs.RAST.CDS.2815 or ERR2221229.contigs.RAST.CDS.791

98. isohexadecanoyl-CDPdiacylglycerol-serine O-phosphatidyltransferase, EC 2.7.8.8
   CDP-1,2-diisohexadecanoylglycerol (14-methyl-pentadecanoyl, iso-C16) + L-serine → CMP + H+ + Phosphatidylserine (14-methyl-pentadecanoyl, iso-C16)  (cytosol)
   Genes: ERR2221229.contigs.RAST.CDS.279

99. isoheptadecanoyl-glycerol-3-phosphate O-acyltransferase, EC 2.3.1.15
   Glycerol 3-phosphate + fa11coa, Iso-C17:0 CoA Isoheptadecanoyl-CoA → 1-isoheptadecanoyl-sn-glycerol 3-phosphate (15-methyl-hexadecanoyl, iso-C17) + CoA  (cytosol)
   Genes: unknown gene and ERR2221229.contigs.RAST.CDS.2768

100. isoheptadecanoyl-1-acylglycerol-3-phosphate O-acyltransferase, EC 2.3.1.51
   1-isoheptadecanoyl-sn-glycerol 3-phosphate (15-methyl-hexadecanoyl, iso-C17) + fa11coa, Iso-C17:0 CoA Isoheptadecanoyl-CoA → CoA + 1,2-diisoheptadecanoyl-sn-glycerol 3-phosphate (15-methyl-hexadecanoyl, iso-C17)  (cytosol)
   Genes: ERR2221229.contigs.RAST.CDS.289 or ERR2221229.contigs.RAST.CDS.3072

101. isoheptadecanoyl-phosphatidate cytidylyltransferase, EC 2.7.7.41
   CTP + H+ + 1,2-diisoheptadecanoyl-sn-glycerol 3-phosphate (15-methyl-hexadecanoyl, iso-C17) → CDP-1,2-diisoheptadecanoylglycerol (15-methyl-hexadecanoyl, iso-C17) + Diphosphate  (cytosol)
   Genes: ERR2221229.contigs.RAST.CDS.2794

102. isoheptadecanoyl-CDPdiacylglycerolsn-glycerol-3-phosphate 3-phosphatidyltransferase, EC 2.7.8.5
   CDP-1,2-diisoheptadecanoylglycerol (15-methyl-hexadecanoyl, iso-C17) + Glycerol 3-phosphate → CMP + H+ + Phosphatidylglycerophosphate (15-methyl-hexadecanoyl, iso-C17)  (cytosol)
   Genes: ERR2221229.contigs.RAST.CDS.2815 or ERR2221229.contigs.RAST.CDS.791

103. isoheptadecanoyl-Phosphatidylglycerophosphate phosphohydrolase, EC 3.1.3.27
   H2O + Phosphatidylglycerophosphate (15-methyl-hexadecanoyl, iso-C17) → Phosphatidylglycerol (15-methyl-hexadecanoyl, iso-C17) + phosphate  (cytosol)

104. isoheptadecanoyl-CDPdiacylglycerol-serine O-phosphatidyltransferase, EC 2.7.8.8
   CDP-1,2-diisoheptadecanoylglycerol (15-methyl-hexadecanoyl, iso-C17) + L-serine → CMP + H+ + Phosphatidylserine (15-methyl-hexadecanoyl, iso-C17)  (cytosol)
   Genes: ERR2221229.contigs.RAST.CDS.279

105. isoheptadecanoyl-phosphatidylserine decarboxylase, EC 4.1.1.65
   H+ + Phosphatidylserine (15-methyl-hexadecanoyl, iso-C17) → CO2 + Phosphatidylethanolamine (15-methyl-hexadecanoyl, iso-C17)  (cytosol)

106. glycerol-3-phosphate cytidylyltransferase, EC 2.7.7.39
   CTP + Glycerol 3-phosphate + H+ → CDPglycerol + Diphosphate  (cytosol)

107. glycerol-3-phosphate dehydrogenase (NADP), EC 1.1.1.94
   Glycerol 3-phosphate + NADP+ → Dihydroxyacetone phosphate + H+ + NADPH  (cytosol)
   Genes: ERR2221229.contigs.RAST.CDS.2735

108. Phosphatidylserine syntase (n-C18:0), EC 2.7.8.8
   CDP-1,2-dioctadecanoylglycerol + L-serine → CMP + H+ + phosphatidylserine (dioctadecanoyl, n-C18:0)  (cytosol)
   Genes: ERR2221229.contigs.RAST.CDS.279

109. Phosphatidylserine decarboxylase (n-C18:0), EC 4.1.1.65
   H+ + phosphatidylserine (dioctadecanoyl, n-C18:0) → CO2 + phosphatidylethanolamine (dioctadecanoyl, n-C18:0)  (cytosol)

110. apolipoprotein N acyl transferase, EC 2.3.1.-
   Acetyl-CoA + H2O + 2,3,4,5-Tetrahydrodipicolinate ⇌ N Acetyl L 2 amino 6 oxopimelate + CoA  (cytosol)
   Genes: ERR2221229.contigs.RAST.CDS.2584

111. diacylglycerol kinase (n-C12:0), EC 2.7.1.107
   1,2-Diacyl-sn-glycerol (didodecanoyl, n-C12:0) + ATP → ADP + H+ + 1,2-didodecanoyl-sn-glycerol 3-phosphate  (cytosol)
   Genes: ERR2221229.contigs.RAST.CDS.2476

112. diacylglycerol kinase (n-C14:0), EC 2.7.1.107
   1,2-Diacyl-sn-glycerol (ditetradecanoyl, n-C14:0) + ATP → ADP + H+ + 1,2-ditetradecanoyl-sn-glycerol 3-phosphate  (cytosol)
   Genes: ERR2221229.contigs.RAST.CDS.2476

113. diacylglycerol kinase (n-C14:1), EC 2.7.1.107
   1,2-Diacyl-sn-glycerol (ditetradec-7-enoyl, n-C14:1) + ATP → ADP + H+ + 1,2-ditetradec-7-enoyl-sn-glycerol 3-phosphate  (cytosol)
   Genes: ERR2221229.contigs.RAST.CDS.2476

114. diacylglycerol kinase (n-C16:0), EC 2.7.1.107
   1,2-Diacyl-sn-glycerol (dihexadecanoyl, n-C16:0) + ATP → ADP + H+ + 1,2-dihexadecanoyl-sn-glycerol 3-phosphate  (cytosol)
   Genes: ERR2221229.contigs.RAST.CDS.2476

115. diacylglycerol kinase (n-C16:1), EC 2.7.1.107
   1,2-Diacyl-sn-glycerol (dihexadec-9-enoyl, n-C16:1) + ATP → ADP + H+ + 1,2-dihexadec-9-enoyl-sn-glycerol 3-phosphate  (cytosol)
   Genes: ERR2221229.contigs.RAST.CDS.2476

116. diacylglycerol kinase (n-C18:0), EC 2.7.1.107
   1,2-Diacyl-sn-glycerol (dioctadecanoyl, n-C18:0) + ATP → ADP + H+ + 1,2-dioctadecanoyl-sn-glycerol 3-phosphate  (cytosol)
   Genes: ERR2221229.contigs.RAST.CDS.2476

117. diacylglycerol kinase (n-C18:1), EC 2.7.1.107
   1,2-Diacyl-sn-glycerol (dioctadec-11-enoyl, n-C18:1) + ATP → ADP + H+ + 1,2-dioctadec-11-enoyl-sn-glycerol 3-phosphate  (cytosol)
   Genes: ERR2221229.contigs.RAST.CDS.2476

118. Glycerophosphodiester Phosphodiesterase (Glycerophosphocholine), EC 3.1.4.2, 3.1.4.46
   sn-Glycero-3-phosphocholine + H2O → Choline + Glycerol 3-phosphate + H+  (cytosol)
   Genes: ERR2221229.contigs.RAST.CDS.207 or ERR2221229.contigs.RAST.CDS.2614

119. anteisoheptadecanoyl-Diacylglycerol kinase, EC 2.7.1.107
   1,2-Dianteisoheptadecanoyl-sn-glycerol + ATP → ADP + H+ + 1,2-dianteisoheptadecanoyl-sn-glycerol 3-phosphate (14-methyl-hexadecanoyl, anteiso-C17)  (cytosol)
   Genes: ERR2221229.contigs.RAST.CDS.2476

120. anteisopentadecanoyl-Diacylglycerol kinase, EC 2.7.1.107
   1,2-Dianteisopentadecanoyl-sn-glycerol + ATP → ADP + H+ + 1,2-dianteisopentadecanoyl-sn-glycerol 3-phosphate (12-methyl-tetradecanoyl, anteiso-C15)  (cytosol)
   Genes: ERR2221229.contigs.RAST.CDS.2476

121. isoheptadecanoyl-Diacylglycerol kinase, EC 2.7.1.107
   1,2-Diisoheptadecanoyl-sn-glycerol + ATP → ADP + H+ + 1,2-diisoheptadecanoyl-sn-glycerol 3-phosphate (15-methyl-hexadecanoyl, iso-C17)  (cytosol)
   Genes: ERR2221229.contigs.RAST.CDS.2476

122. isohexadecanoyl-Diacylglycerol kinase, EC 2.7.1.107
   1,2-Diisohexadecanoyl-sn-glycerol + ATP → ADP + H+ + 1,2-diisohexadecanoyl-sn-glycerol 3-phosphate (14-methyl-pentadecanoyl, iso-C16)  (cytosol)
   Genes: ERR2221229.contigs.RAST.CDS.2476

123. isopentadecanoyl-Diacylglycerol kinase, EC 2.7.1.107
   1,2-Diisopentadecanoyl-sn-glycerol + ATP → ADP + H+ + 1,2-diisopentadecanoyl-sn-glycerol 3-phosphate (13-methyl-tetradecanoyl, iso-C15)  (cytosol)
   Genes: ERR2221229.contigs.RAST.CDS.2476

124. isotetradecanoyl-Diacylglycerol kinase, EC 2.7.1.107
   1,2-Diisotetradecanoyl-sn-glycerol + ATP → ADP + H+ + 1,2-diisotetradecanoyl-sn-glycerol 3-phosphate (12-methyl-tridecanoyl, iso-C14)  (cytosol)
   Genes: ERR2221229.contigs.RAST.CDS.2476

125. Lysophospholipase L1 (2-acylglycerophosphoethanolamine, n-C12:0), EC 3.1.1.5
   1-Acyl-sn-glycero-3-phosphoethanolamine (n-C12:0) + H2O → laurate + sn-Glycero-3-phosphoethanolamine + H+  (cytosol)
   Genes: ERR2221229.contigs.RAST.CDS.2505 or ERR2221229.contigs.RAST.CDS.1800

126. Glycerophosphodiester phosphodiesterase (Glycerophosphoethanolamine), EC 3.1.4.46
   sn-Glycero-3-phosphoethanolamine + H2O → Ethanolamine + Glycerol 3-phosphate + H+  (cytosol)
   Genes: ERR2221229.contigs.RAST.CDS.207 or ERR2221229.contigs.RAST.CDS.2614

127. Lysophospholipase L1 (2-acylglycerophosphoethanolamine, n-C14:0), EC 3.1.1.5
   1-Acyl-sn-glycero-3-phosphoethanolamine (n-C14:0) + H2O → sn-Glycero-3-phosphoethanolamine + H+ + tetradecanoate (n-C14:0)  (cytosol)
   Genes: ERR2221229.contigs.RAST.CDS.2505 or ERR2221229.contigs.RAST.CDS.1800

128. Lysophospholipase L1 (2-acylglycerophosphoethanolamine, n-C14:1), EC 3.1.1.5
   1-Acyl-sn-glycero-3-phosphoethanolamine (n-C14:1) + H2O → sn-Glycero-3-phosphoethanolamine + H+ + tetradecenoate (n-C14:1)  (cytosol)
   Genes: ERR2221229.contigs.RAST.CDS.2505 or ERR2221229.contigs.RAST.CDS.1800

129. Lysophospholipase L1 (2-acylglycerophosphoethanolamine, n-C16:0), EC 3.1.1.5
   1-Acyl-sn-glycero-3-phosphoethanolamine (n-C16:0) + H2O → sn-Glycero-3-phosphoethanolamine + H+ + Hexadecanoate (n-C16:0)  (cytosol)
   Genes: ERR2221229.contigs.RAST.CDS.2505 or ERR2221229.contigs.RAST.CDS.1800

130. Lysophospholipase L1 (2-acylglycerophosphoethanolamine, n-C16:1), EC 3.1.1.5
   1-Acyl-sn-glycero-3-phosphoethanolamine (n-C16:1) + H2O → sn-Glycero-3-phosphoethanolamine + H+ + Hexadecenoate (n-C16:1)  (cytosol)
   Genes: ERR2221229.contigs.RAST.CDS.2505 or ERR2221229.contigs.RAST.CDS.1800

131. Lysophospholipase L1 (2-acylglycerophosphoethanolamine, n-C18:0), EC 3.1.1.5
   1-Acyl-sn-glycero-3-phosphoethanolamine (n-C18:0) + H2O → sn-Glycero-3-phosphoethanolamine + H+ + octadecanoate (n-C18:0)  (cytosol)
   Genes: ERR2221229.contigs.RAST.CDS.2505 or ERR2221229.contigs.RAST.CDS.1800

132. Lysophospholipase L1 (2-acylglycerophosphoethanolamine, n-C18:1), EC 3.1.1.5
   1-Acyl-sn-glycero-3-phosphoethanolamine (n-C18:1) + H2O → sn-Glycero-3-phosphoethanolamine + H+ + octadecenoate (n-C18:1)  (cytosol)
   Genes: ERR2221229.contigs.RAST.CDS.2505 or ERR2221229.contigs.RAST.CDS.1800

133. Lysophospholipase L1 (2-acylglycerophosphoglycerol, n-C12:0), EC 3.1.1.5
   1-Acyl-sn-glycero-3-phosphoglycerol (n-C12:0) + H2O → laurate + Glycerophosphoglycerol + H+  (cytosol)
   Genes: ERR2221229.contigs.RAST.CDS.2505 or ERR2221229.contigs.RAST.CDS.1800

134. Glycerophosphodiester phosphodiesterase (Glycerophosphoglycerol), EC 3.1.4.46
   Glycerophosphoglycerol + H2O → Glycerol 3-phosphate + Glycerol + H+  (cytosol)
   Genes: ERR2221229.contigs.RAST.CDS.2614 or ERR2221229.contigs.RAST.CDS.207

135. Lysophospholipase L1 (2-acylglycerophosphoglycerol, n-C14:0), EC 3.1.1.5
   1-Acyl-sn-glycero-3-phosphoglycerol (n-C14:0) + H2O → Glycerophosphoglycerol + H+ + tetradecanoate (n-C14:0)  (cytosol)
   Genes: ERR2221229.contigs.RAST.CDS.2505 or ERR2221229.contigs.RAST.CDS.1800

136. Lysophospholipase L1 (2-acylglycerophosphoglycerol, n-C14:1), EC 3.1.1.5
   1-Acyl-sn-glycero-3-phosphoglycerol (n-C14:1) + H2O → Glycerophosphoglycerol + H+ + tetradecenoate (n-C14:1)  (cytosol)
   Genes: ERR2221229.contigs.RAST.CDS.2505 or ERR2221229.contigs.RAST.CDS.1800

137. Lysophospholipase L1 (2-acylglycerophosphoglycerol, n-C16:0), EC 3.1.1.5
   1-Acyl-sn-glycero-3-phosphoglycerol (n-C16:0) + H2O → Glycerophosphoglycerol + H+ + Hexadecanoate (n-C16:0)  (cytosol)
   Genes: ERR2221229.contigs.RAST.CDS.2505 or ERR2221229.contigs.RAST.CDS.1800

138. Lysophospholipase L1 (2-acylglycerophosphoglycerol, n-C16:1), EC 3.1.1.5
   1-Acyl-sn-glycero-3-phosphoglycerol (n-C16:1) + H2O → Glycerophosphoglycerol + H+ + Hexadecenoate (n-C16:1)  (cytosol)
   Genes: ERR2221229.contigs.RAST.CDS.2505 or ERR2221229.contigs.RAST.CDS.1800

139. Lysophospholipase L1 (2-acylglycerophosphoglycerol, n-C18:0), EC 3.1.1.5
   1-Acyl-sn-glycero-3-phosphoglycerol (n-C18:0) + H2O → Glycerophosphoglycerol + H+ + octadecanoate (n-C18:0)  (cytosol)
   Genes: ERR2221229.contigs.RAST.CDS.2505 or ERR2221229.contigs.RAST.CDS.1800

140. Lysophospholipase L1 (2-acylglycerophosphoglycerol, n-C18:1), EC 3.1.1.5
   1-Acyl-sn-glycero-3-phosphoglycerol (n-C18:1) + H2O → Glycerophosphoglycerol + H+ + octadecenoate (n-C18:1)  (cytosol)
   Genes: ERR2221229.contigs.RAST.CDS.2505 or ERR2221229.contigs.RAST.CDS.1800

141. Lysophospholipase L2 (2-acylglycerophosphotidate, n-C12:0), EC 3.1.1.5
   2-dodecanoyl-sn-glycerol 3-phosphate + H2O → laurate + Glycerol 3-phosphate + 2 H+  (cytosol)
   Genes: ERR2221229.contigs.RAST.CDS.2505 or ERR2221229.contigs.RAST.CDS.1800

142. Lysophospholipase L2 (2-acylglycerophosphotidate, n-C14:0), EC 3.1.1.5
   2-tetradecanoyl-sn-glycerol 3-phosphate + H2O → Glycerol 3-phosphate + 2 H+ + tetradecanoate (n-C14:0)  (cytosol)
   Genes: ERR2221229.contigs.RAST.CDS.2505 or ERR2221229.contigs.RAST.CDS.1800

143. Lysophospholipase L2 (2-acylglycerophosphotidate, n-C14:1), EC 3.1.1.5
   2-tetradec-7-enoyl-sn-glycerol 3-phosphate + H2O → Glycerol 3-phosphate + 2 H+ + tetradecenoate (n-C14:1)  (cytosol)
   Genes: ERR2221229.contigs.RAST.CDS.2505 or ERR2221229.contigs.RAST.CDS.1800

144. Lysophospholipase L2 (2-acylglycerophosphotidate, n-C16:0), EC 3.1.1.5
   2-hexadecanoyl-sn-glycerol 3-phosphate + H2O → Glycerol 3-phosphate + 2 H+ + Hexadecanoate (n-C16:0)  (cytosol)
   Genes: ERR2221229.contigs.RAST.CDS.2505 or ERR2221229.contigs.RAST.CDS.1800

145. Lysophospholipase L2 (2-acylglycerophosphotidate, n-C16:1), EC 3.1.1.5
   2-hexadec-9-enoyl-sn-glycerol 3-phosphate + H2O → Glycerol 3-phosphate + 2 H+ + Hexadecenoate (n-C16:1)  (cytosol)
   Genes: ERR2221229.contigs.RAST.CDS.2505 or ERR2221229.contigs.RAST.CDS.1800

146. Lysophospholipase L2 (2-acylglycerophosphotidate, n-C18:0), EC 3.1.1.5
   2-octadecanoyl-sn-glycerol 3-phosphate + H2O → Glycerol 3-phosphate + 2 H+ + octadecanoate (n-C18:0)  (cytosol)
   Genes: ERR2221229.contigs.RAST.CDS.2505 or ERR2221229.contigs.RAST.CDS.1800

147. Lysophospholipase L2 (2-acylglycerophosphotidate, n-C18:1), EC 3.1.1.5
   2-octadec-11-enoyl-sn-glycerol 3-phosphate + H2O → Glycerol 3-phosphate + 2 H+ + octadecenoate (n-C18:1)  (cytosol)
   Genes: ERR2221229.contigs.RAST.CDS.2505 or ERR2221229.contigs.RAST.CDS.1800

148. Lysophospholipase L2 (2-acylglycerophosphoethanolamine, n-C12:0), EC 3.1.1.5
   2-Acyl-sn-glycero-3-phosphoethanolamine (n-C12:0) + H2O → laurate + sn-Glycero-3-phosphoethanolamine + H+  (cytosol)
   Genes: ERR2221229.contigs.RAST.CDS.2505 or ERR2221229.contigs.RAST.CDS.1800

149. Lysophospholipase L2 (2-acylglycerophosphoethanolamine, n-C14:0), EC 3.1.1.5
   2-Acyl-sn-glycero-3-phosphoethanolamine (n-C14:0) + H2O → sn-Glycero-3-phosphoethanolamine + H+ + tetradecanoate (n-C14:0)  (cytosol)
   Genes: ERR2221229.contigs.RAST.CDS.2505 or ERR2221229.contigs.RAST.CDS.1800

150. Lysophospholipase L2 (2-acylglycerophosphoethanolamine, n-C14:1), EC 3.1.1.5
   2-Acyl-sn-glycero-3-phosphoethanolamine (n-C14:1) + H2O → sn-Glycero-3-phosphoethanolamine + H+ + tetradecenoate (n-C14:1)  (cytosol)
   Genes: ERR2221229.contigs.RAST.CDS.2505 or ERR2221229.contigs.RAST.CDS.1800

151. Lysophospholipase L2 (2-acylglycerophosphoethanolamine, n-C16:0), EC 3.1.1.5
   2-Acyl-sn-glycero-3-phosphoethanolamine (n-C16:0) + H2O → sn-Glycero-3-phosphoethanolamine + H+ + Hexadecanoate (n-C16:0)  (cytosol)
   Genes: ERR2221229.contigs.RAST.CDS.2505 or ERR2221229.contigs.RAST.CDS.1800

152. Lysophospholipase L2 (2-acylglycerophosphoethanolamine, n-C16:1), EC 3.1.1.5
   2-Acyl-sn-glycero-3-phosphoethanolamine (n-C16:1) + H2O → sn-Glycero-3-phosphoethanolamine + H+ + Hexadecenoate (n-C16:1)  (cytosol)
   Genes: ERR2221229.contigs.RAST.CDS.2505 or ERR2221229.contigs.RAST.CDS.1800

153. Lysophospholipase L2 (2-acylglycerophosphoethanolamine, n-C18:0), EC 3.1.1.5
   2-Acyl-sn-glycero-3-phosphoethanolamine (n-C18:0) + H2O → sn-Glycero-3-phosphoethanolamine + H+ + octadecanoate (n-C18:0)  (cytosol)
   Genes: ERR2221229.contigs.RAST.CDS.2505 or ERR2221229.contigs.RAST.CDS.1800

154. Lysophospholipase L2 (2-acylglycerophosphoethanolamine, n-C18:1), EC 3.1.1.5
   2-Acyl-sn-glycero-3-phosphoethanolamine (n-C18:1) + H2O → sn-Glycero-3-phosphoethanolamine + H+ + octadecenoate (n-C18:1)  (cytosol)
   Genes: ERR2221229.contigs.RAST.CDS.2505 or ERR2221229.contigs.RAST.CDS.1800

155. Lysophospholipase L2 (2-acylglycerophosphoglycerol, n-C12:0), EC 3.1.1.5
   2-Acyl-sn-glycero-3-phosphoglycerol (n-C12:0) + H2O → laurate + Glycerophosphoglycerol + H+  (cytosol)
   Genes: ERR2221229.contigs.RAST.CDS.2505 or ERR2221229.contigs.RAST.CDS.1800

156. Lysophospholipase L2 (2-acylglycerophosphoglycerol, n-C14:0), EC 3.1.1.5
   2-Acyl-sn-glycero-3-phosphoglycerol (n-C14:0) + H2O → Glycerophosphoglycerol + H+ + tetradecanoate (n-C14:0)  (cytosol)
   Genes: ERR2221229.contigs.RAST.CDS.2505 or ERR2221229.contigs.RAST.CDS.1800

157. Lysophospholipase L2 (2-acylglycerophosphoglycerol, n-C14:1), EC 3.1.1.5
   2-Acyl-sn-glycero-3-phosphoglycerol (n-C14:1) + H2O → Glycerophosphoglycerol + H+ + tetradecenoate (n-C14:1)  (cytosol)
   Genes: ERR2221229.contigs.RAST.CDS.2505 or ERR2221229.contigs.RAST.CDS.1800

158. Lysophospholipase L2 (2-acylglycerophosphoglycerol, n-C16:0), EC 3.1.1.5
   2-Acyl-sn-glycero-3-phosphoglycerol (n-C16:0) + H2O → Glycerophosphoglycerol + H+ + Hexadecanoate (n-C16:0)  (cytosol)
   Genes: ERR2221229.contigs.RAST.CDS.2505 or ERR2221229.contigs.RAST.CDS.1800

159. Lysophospholipase L2 (2-acylglycerophosphoglycerol, n-C16:1), EC 3.1.1.5
   2-Acyl-sn-glycero-3-phosphoglycerol (n-C16:1) + H2O → Glycerophosphoglycerol + H+ + Hexadecenoate (n-C16:1)  (cytosol)
   Genes: ERR2221229.contigs.RAST.CDS.2505 or ERR2221229.contigs.RAST.CDS.1800

160. Lysophospholipase L2 (2-acylglycerophosphoglycerol, n-C18:0), EC 3.1.1.5
   2-Acyl-sn-glycero-3-phosphoglycerol (n-C18:0) + H2O → Glycerophosphoglycerol + H+ + octadecanoate (n-C18:0)  (cytosol)
   Genes: ERR2221229.contigs.RAST.CDS.2505 or ERR2221229.contigs.RAST.CDS.1800

161. Lysophospholipase L2 (2-acylglycerophosphoglycerol, n-C18:1), EC 3.1.1.5
   2-Acyl-sn-glycero-3-phosphoglycerol (n-C18:1) + H2O → Glycerophosphoglycerol + H+ + octadecenoate (n-C18:1)  (cytosol)
   Genes: ERR2221229.contigs.RAST.CDS.2505 or ERR2221229.contigs.RAST.CDS.1800